Nicotinate and nicotinamide metabolism in Chlamydomonas reinhardtii
Subsystem of pso_input (HerbertYao/algal-pcFBA), a genome-scale metabolic model of Chlamydomonas reinhardtii. It holds 19 reactions and 24 genes.

reaction | equation | compartment | EC | gene rule | PMID
ATP:nicotinamide-nucleotide adenylyltransferase, nucleus | ATP [nucleus] + H+ [nucleus] + Nicotinate D-ribonucleotide [nucleus] + 4.2735 enzyme_ANNAn ⇌ Deamino-NAD+ [nucleus] + Diphosphate [nucleus] + 4.2735 enzyme_ANNAn_rev | several | - | Cre14.g626950.t1.1 | -
ATP:nicotinamide-nucleotide adenylyltransferase, nucleus | ATP [nucleus] + 2 H+ [nucleus] + Nicotinamide mononucleotide [nucleus] + 4.2735 enzyme_ANNATn ⇌ NAD+ [nucleus] + Diphosphate [nucleus] + 4.2735 enzyme_ANNATn_rev | several | 2.7.7.1, 2.7.7.18 | Cre14.g626950.t1.1 | -
NADPH:NAD+ oxidoreductase | NAD+ [mitochondria] + NADPH [mitochondria] + 4.2735 enzyme_NNOR ⇌ NADH [mitochondria] + NADP+ [mitochondria] + 4.2735 enzyme_NNOR_rev | several | 1.6.1.1, 1.6.1.2, 1.6.1.3 | Cre01.g054500.t1.2 | -
ATP:NAD+ 2'-phosphotransferase | ATP [cytosol] + NAD+ [cytosol] + 4.2735 enzyme_AN2PT → ADP [cytosol] + H+ [cytosol] + NADP+ [cytosol] + 4.2735 enzyme_AN2PT_rev | several | - | Cre12.g560600.t1.1 or Cre07.g322950.t1.2 or Cre10.g431650.t1.2 | -
NADP+ 2'-phosphohydrolase | NAD+ + Phosphate → H2O + NADP+ | cytosol | - | - | -
NAD+ phosphohydrolase | H2O [cytosol] + NAD+ [cytosol] + 4.2735 enzyme_NPH → AMP [cytosol] + 3 H+ [cytosol] + Nicotinamide mononucleotide [cytosol] + 4.2735 enzyme_NPH_rev | several | 3.6.1.22, 3.6.1.9 | Cre03.g184400.t1.2 | -
ATP:nicotinamide-nucleotide adenylyltransferase | ATP [cytosol] + 2 H+ [cytosol] + Nicotinamide mononucleotide [cytosol] + 4.2735 enzyme_ANNAT ⇌ NAD+ [cytosol] + Diphosphate [cytosol] + 4.2735 enzyme_ANNAT_rev | several | 2.7.7.1, 2.7.7.18 | Cre14.g626950.t1.1 | -
nicotinamide phosphoribosyltransferase | Nicotinamide mononucleotide [cytosol] + Diphosphate [cytosol] + 4.2735 enzyme_NAPT ⇌ Nicotinamide [cytosol] + 5-Phospho-alpha-D-ribose 1-diphosphate [cytosol] + 4.2735 enzyme_NAPT_rev | several | 2.4.2.12 | Cre03.g188800.t1.1 | -
nicotinamide amidohydrolase | H2O [cytosol] + Nicotinamide [cytosol] + 4.2735 enzyme_NAAH → Nicotinate [cytosol] + Ammonium [cytosol] + 4.2735 enzyme_NAAH_rev | several | - | Cre10.g448500.t1.1 or Cre02.g081350.t1.1 | -
nicotinamide ribonucleotide phosphohydrolase | H2O [cytosol] + Nicotinamide mononucleotide [cytosol] + 4.2735 enzyme_NARP → Phosphate [cytosol] + N-Ribosylnicotinamide [cytosol] + 4.2735 enzyme_NARP_rev | several | - | Cre03.g180450.t1.2 or Cre03.g180550.t1.2 or Cre03.g180600.t1.1 | -
L-aspartate:oxygen oxidoreductase | L-Aspartate [mitochondria] + O2 [mitochondria] + 4.2735 enzyme_ASPO2m → H+ [mitochondria] + Hydrogen peroxide [mitochondria] + Iminoaspartate [mitochondria] + 4.2735 enzyme_ASPO2m_rev | several | - | Cre12.g528450.t1.2 | -
quinolinate synthase | Dihydroxyacetone phosphate [mitochondria] + Iminoaspartate [mitochondria] + 4.2735 enzyme_QULNS → 2 H2O [mitochondria] + Phosphate [mitochondria] + Quinolinate [mitochondria] + 4.2735 enzyme_QULNS_rev | several | 2.5.1.72 | Cre06.g251450.t1.1 | -
nicotinate-nucleotide diphosphorylase (carboxylating) | 2 H+ [mitochondria] + 5-Phospho-alpha-D-ribose 1-diphosphate [mitochondria] + Quinolinate [mitochondria] + 4.2735 enzyme_NNDPR → CO2 [mitochondria] + Nicotinate D-ribonucleotide [mitochondria] + Diphosphate [mitochondria] + 4.2735 enzyme_NNDPR_rev | several | 2.4.2.19 | Cre02.g141200.t1.2 | -
ATP:nicotinamide-nucleotide adenylyltransferase | ATP [cytosol] + H+ [cytosol] + Nicotinate D-ribonucleotide [cytosol] + 4.2735 enzyme_ANNA ⇌ Deamino-NAD+ [cytosol] + Diphosphate [cytosol] + 4.2735 enzyme_ANNA_rev | several | - | Cre14.g626950.t1.1 | -
deamido-NAD+:L-glutamine amido-ligase (AMP-forming) | ATP [cytosol] + Deamino-NAD+ [cytosol] + L-Glutamine [cytosol] + H2O [cytosol] + 4.2735 enzyme_DNGAL → AMP [cytosol] + L-Glutamate [cytosol] + H+ [cytosol] + NAD+ [cytosol] + Diphosphate [cytosol] + 4.2735 enzyme_DNGAL_rev | several | - | Cre10.g435250.t1.1 | -
deamino-NAD+ nucleotidohydrolase | Deamino-NAD+ [cytosol] + H2O [cytosol] + 4.2735 enzyme_DNNH → AMP [cytosol] + 2 H+ [cytosol] + Nicotinate D-ribonucleotide [cytosol] + 4.2735 enzyme_DNNH_rev | several | - | Cre16.g658075.t1.1 or Cre03.g189450.t1.2 or Cre03.g189500.t1.2 or Cre08.g367800.t1.2 or Cre06.g285200.t1.1 or Cre08.g373550.t1.2 or Cre02.g106500.t1.2 or Cre03.g184400.t1.2 or Cre09.g396900.t1.2 | -
nicotinate D-ribonucleotide phosphohydrolase | H2O [cytosol] + Nicotinate D-ribonucleotide [cytosol] + 4.2735 enzyme_NRPH ⇌ Nicotinate D-ribonucleoside [cytosol] + Phosphate [cytosol] + 4.2735 enzyme_NRPH_rev | several | - | Cre03.g180450.t1.2 or Cre03.g180550.t1.2 or Cre03.g180600.t1.1 | -
nicotinate D-ribonucleotide synthase (ATP) | ATP + Nicotinate D-ribonucleoside → ADP + H+ + Nicotinate D-ribonucleotide | cytosol | - | - | -
deamido-NAD+:ammonia ligase (AMP-forming) | ATP [cytosol] + Deamino-NAD+ [cytosol] + Ammonium [cytosol] + 4.2735 enzyme_NADS1 → AMP [cytosol] + H+ [cytosol] + NAD+ [cytosol] + Diphosphate [cytosol] + 4.2735 enzyme_NADS1_rev | several | 6.3.1.5, 6.3.5.1 | Cre10.g435250.t1.1 | -